# Nitrogen cycle - Spongiibacter taiwanensis
KEGG pathway staw01310
Organism: Spongiibacter taiwanensis (Prokaryotes > Bacteria > other Gammaproteobacteria > Spongiibacter)
Genes are placed on KEGG's reference pathway by orthology. The organism may not use every step.
Only part of this genome's gene assignments is listed here.
Class: Pathway map

## Assimilatory nitrate reduction, nitrate => ammonia (module M00531, partly present)
1) Nitrate => Nitrite. Nitrite + H2O + 2 Oxidized ferredoxin <=> Nitrate + 2 Reduced ferredoxin (R00791, EC 1.7.7.2). Catalysed by ferredoxin-nitrate reductase: NCG89_03840.
2) Nitrite => Ammonia. Ammonia + 3 NAD+ + 2 H2O <=> Nitrite + 3 NADH + 3 H+ (R00787, EC 1.7.1.15). Catalysed by nitrite reductase (NADH) large subunit: nirB (NCG89_06390); nitrite reductase (NADH) small subunit: nirD (NCG89_06395).
